700447 (SBRG/Pseudomonas_putida_GEMs): Purine metabolism
Organism: an organism or community that the file does not name
3 reactions and 3 genes.
The model file names no subsystems; reactions are grouped by the subsystem or pathway that their identifiers have in BiGG, VMH, KEGG or MetaCyc, so a group may be only a fragment of its pathway.

reaction | equation | compartment | EC | gene rule | PMID
GNNUC: gnnuc | Guanosine + H2O -> Guanine + D-Ribose | cytosol | 3.2.2.1, 3.2.2.8 | Nuh [PP_2460] | -
AGPOP: DGTP:pyruvate 2-O-phosphotransferase, cytosol | DGDP + H+ + Phosphoenolpyruvate -> DGTP + Pyruvate | cytosol | 2.7.1.40 | PP_1362 | -
PRAISh: Phosphoribosylaminoimidazolesuccinocarboxamide synthase, | 5-amino-1-(5-phospho-D-ribosyl)imidazole-4-carboxylate + L-Aspartate + ATP -> (S)-2-[5-Amino-1-(5-phospho-D-ribosyl)imidazole-4-carboxamido]succinate + ADP + H+ + Phosphate | cytosol | 6.3.2.6 | PP_1240 | -